Pichia pastoris genome-scale metabolic model (EricAntonGarcia/AlgorithmsRPP): Transport, ER
Organism: Komagataella pastoris
39 reactions.

reaction | equation | compartment | EC | gene rule | PMID
GLCter: Glucose transport into ER | d-glucose [cytosol] <-> d-glucose [endoplasmic Reticulum] | several | - | - | -
M4MPDOLter: (GlcNAc)2(Man)5(PP-Dol)1 Transport, ER | (alpha-d-mannosyl)4-beta-d-mannosyl-diacetylchitobiosyldiphosphodolichol [cytosol] <-> (alpha-d-mannosyl)4-beta-d-mannosyl-diacetylchitobiosyldiphosphodolichol [endoplasmic Reticulum] | several | - | - | -
MANter: mannose efflux from endoplasmic reticulum | d-mannose [endoplasmic Reticulum] -> d-mannose [cytosol] | several | - | - | -
SPHS1Pter: Sphingosine transport, ER | sphingosine 1-phosphate [cytosol] <-> sphingosine 1-phosphate [endoplasmic Reticulum] | several | - | - | -
NADHter: NADH transport into ER | NADH [cytosol] <-> NADH [endoplasmic Reticulum] | several | - | - | -
NADter: NAD transport into ER | nad+ [cytosol] <-> nad+ [endoplasmic Reticulum] | several | - | - | -
NADPHter: NADPH transport into ER | NADPH [cytosol] <-> NADPH [endoplasmic Reticulum] | several | - | - | -
NADPter: NADP transport into ER | NADP+ [cytosol] <-> NADP+ [endoplasmic Reticulum] | several | - | - | -
GPAILter: D-glucosaminylphosphatidylinositol flipping to ER | d-glucosaminylphosphatidylinositol [cytosol] -> d-glucosaminylphosphatidylinositol [endoplasmic Reticulum] | several | - | - | -
12DGRter: Diacylglycerol transport into ER | 1,2-diacylglycerol, yeast-specific [cytosol] <-> 1,2-diacylglycerol, yeast-specific [endoplasmic Reticulum] | several | - | - | -
PEter: Phosphatidylethanolamine transport into ER | phosphatidylethanolamine, yeast-specific [cytosol] <-> phosphatidylethanolamine, yeast-specific [endoplasmic Reticulum] | several | - | - | -
PAter: Phosphatidate transport into ER | phosphatidate, yeast-specific [cytosol] <-> phosphatidate, yeast-specific [endoplasmic Reticulum] | several | - | - | -
DOLter: Dolichol transport, ER | Dolichol C15H28O [cytosol] <-> Dolichol C15H28O [endoplasmic Reticulum] | several | - | - | -
DOLPt2er: dolichol phosphate endoplasmic reticular transport via proton symport | h+ [cytosol] + dolichyl phosphate [cytosol] <-> dolichyl phosphate [endoplasmic Reticulum] + h+ [endoplasmic Reticulum] | several | - | - | -
MANNANter: mannan endoplasmic reticulum transport via diffusion | Mannan [cytosol] <-> Mannan [endoplasmic Reticulum] | several | - | - | -
PSPH1Pter: Pytosphingosine 1-phosphate transport into ER | phytosphingosine 1-phosphate [cytosol] -> phytosphingosine 1-phosphate [endoplasmic Reticulum] | several | - | - | -
SPH1Pter: sph1p transport | sphinganine 1-phosphate [cytosol] -> sphinganine 1-phosphate [endoplasmic Reticulum] | several | - | - | -
ERGSTter: Ergosterol transport, ER | ergosterol [endoplasmic Reticulum] <-> ergosterol [cytosol] | several | - | - | -
ERGTETROLter: Ergosta-5,6,22,24,(28)-tetraen-3beta-ol endoplamic reticular transport | ergosta-5,7,22,24,(28)-tetraen-3beta-ol [cytosol] <-> ergosta-5,7,22,24,(28)-tetraen-3beta-ol [endoplasmic Reticulum] | several | - | - | -
H2Oter: H2O endoplasmic reticulum transport | H2O [cytosol] <-> H2O [endoplasmic Reticulum] | several | - | - | -
O2ter: O2  transport, endoplasmic reticulum | oxygen [cytosol] <-> oxygen [endoplasmic Reticulum] | several | - | - | -
SQ23EPXter: Squalene-2,3-epoxide endoplamic reticular transport | (s)-2,3-epoxysqualene [endoplasmic Reticulum] <-> (s)-2,3-epoxysqualene [cytosol] | several | - | - | -
SQLter: squalene endoplamic reticular transport | squalene [cytosol] <-> squalene [endoplasmic Reticulum] | several | - | - | -
COAtr: COA transporter, endoplasmic reticulum | CoA [endoplasmic Reticulum] <-> CoA [cytosol] | several | - | - | -
PMTCOAtr: Palmitoyl-CoA transport | palmitoyl-coa [cytosol] <-> palmitoyl-coa [endoplasmic Reticulum] | several | - | - | -
ACter: Acetate transport into ER | acetate [endoplasmic Reticulum] <-> acetate [cytosol] | several | - | - | -
PIt2er: phosphate ER transport via symport | phosphate [endoplasmic Reticulum] + h+ [endoplasmic Reticulum] <-> h+ [cytosol] + phosphate [cytosol] | several | - | - | -
ATPter: ATP transport into ER via diffusion | ATP [cytosol] <-> ATP [endoplasmic Reticulum] | several | - | - | -
ADPter: ADP transport into ER via diffusion | ADP [cytosol] <-> ADP [endoplasmic Reticulum] | several | - | - | -
PTD1INOter: Phosphatidylinositol transport into ER | phosphatidyl-1d-myo-inositol, yeast-specific [endoplasmic Reticulum] <-> phosphatidyl-1d-myo-inositol, yeast-specific [cytosol] | several | - | - | -
CDPter: CDP tranport into peroxisomes via diffusion | CDP [endoplasmic Reticulum] <-> CDP [cytosol] | several | - | - | -
UDPGLCtr: UDP-D-glucose transport to ER | udp-glucose [cytosol] <-> udp-glucose [endoplasmic Reticulum] | several | - | - | -
CTPter: CTP transport into ER via diffusion | CTP [cytosol] <-> CTP [endoplasmic Reticulum] | several | - | - | -
ATPter_H: ADP-ATP ER transport | ATP [cytosol] + ADP [endoplasmic Reticulum] <-> ADP [cytosol] + ATP [endoplasmic Reticulum] | several | - | - | -
GDPMANter: GDP-D-Mannose transport into ER | gdp-d-mannose [cytosol] <-> gdp-d-mannose [endoplasmic Reticulum] | several | - | - | -
H2O2ter: h2o2 transport (diffusion) | Hydrogen peroxide [endoplasmic Reticulum] <-> Hydrogen peroxide [cytosol] | several | - | - | -
LCYSTINter: L-Cystine ER transport | l-cystine [endoplasmic Reticulum] <-> l-cystine [cytosol] | several | - | - | -
UMPter: UMP transport | UMP [endoplasmic Reticulum] -> UMP [cytosol] | several | - | - | -
Htr: H+ transport to ER | h+ [cytosol] <-> h+ [endoplasmic Reticulum] | several | - | - | -